Pentose phosphate pathway in an organism or community that the file does not name
Subsystem of Bifidobacterium_6 (cgj-tang/MAMBO_MCMC_run), a genome-scale metabolic model of an organism or community that the file does not name. It holds 12 reactions and 13 genes.
The model file names no subsystems; reactions are grouped by the subsystem or pathway that their identifiers have in BiGG, VMH, KEGG or MetaCyc, so a group may be only a fragment of its pathway.

1. beta-D-Glucose-6-phosphate:NADP+ 1-oxoreductase (rxn01975_c0), EC 1.1.1.49
   NADP + beta-D-Glucose 6-phosphate <=> NADPH + H+ + 6-phospho-D-glucono-1-5-lactone  (cytosol_0)
   Genes: kb|g.26958.CDS.1623

2. 6-Phospho-D-glucono-1,5-lactone lactonohydrolase (rxn01476_c0), EC 3.1.1.31
   H2O + 6-phospho-D-glucono-1-5-lactone => H+ + 6-Phospho-D-gluconate  (cytosol_0)
   Genes: kb|g.26958.CDS.1430

3. 6-Phospho-D-gluconate:NADP+ 2-oxidoreductase (decarboxylating) (rxn01115_c0), EC 1.1.1.351, 1.1.1.44
   NADP + 6-Phospho-D-gluconate => NADPH + CO2 + D-Ribulose5-phosphate  (cytosol_0)
   Genes: (kb|g.26958.CDS.1328) or (kb|g.26958.CDS.1191)

4. D-Ribulose-5-phosphate 3-epimerase (rxn01116_c0), EC 5.1.3.1
   D-Ribulose5-phosphate <=> D-Xylulose5-phosphate  (cytosol_0)
   Genes: kb|g.26958.CDS.291

5. Sedoheptulose-7-phosphate:D-glyceraldehyde-3-phosphate (rxn01200_c0), EC 2.2.1.1
   Glyceraldehyde3-phosphate + Sedoheptulose7-phosphate <=> ribose-5-phosphate + D-Xylulose5-phosphate  (cytosol_0)
   Genes: kb|g.26958.CDS.592

6. ATP:D-ribose 5-phosphotransferase (rxn00772_c0), EC 2.7.1.15
   ATP + D-Ribose <=> ADP + ribose-5-phosphate  (cytosol_0)
   Genes: kb|g.26958.CDS.1465

7. ATP:D-ribose-5-phosphate pyrophosphotransferase (rxn00770_c0), EC 2.7.6.1
   ATP + ribose-5-phosphate <=> AMP + PRPP  (cytosol_0)
   Genes: (kb|g.26958.CDS.586) or (kb|g.26958.CDS.628)

8. D-Ribose-5-phosphate ketol-isomerase (rxn00777_c0), EC 5.3.1.6
   ribose-5-phosphate <=> D-Ribulose5-phosphate  (cytosol_0)
   Genes: kb|g.26958.CDS.1187

9. D-Xylulose 5-phosphate D-glyceraldehyde-3-phosphate-lyase (rxn01187_c0), EC 4.1.2.22, 4.1.2.9
   Phosphate + H+ + D-Xylulose5-phosphate => H2O + Glyceraldehyde3-phosphate + Acetylphosphate  (cytosol_0)
   Genes: kb|g.26958.CDS.679

10. Sedoheptulose-7-phosphate:D-glyceraldehyde-3-phosphate (rxn01333_c0), EC 2.2.1.2
   Glyceraldehyde3-phosphate + Sedoheptulose7-phosphate <=> D-fructose-6-phosphate + D-Erythrose4-phosphate  (cytosol_0)
   Genes: kb|g.26958.CDS.276

11. ATP:D-Gluconate 6-phosphotransferase (rxn01275_c0), EC 2.7.1.12
   ATP + GLCN <=> ADP + 6-Phospho-D-gluconate  (cytosol_0)
   Genes: kb|g.26958.CDS.1695

12. Deoxyribokinase (rxn01987_c0), EC 2.7.1.15
   ADP + deoxyribose-5-phosphate <=> ATP + Thyminose  (cytosol_0)
   Genes: kb|g.26958.CDS.1465